Glutamate metabolism in Lactobacillus paracasei subsp paracasei Lpp122
Subsystem of AGORA2 Lactobacillus paracasei subsp paracasei Lpp122, a genome-scale metabolic model of Lactobacillus paracasei subsp paracasei Lpp122, version 2.01. It holds 7 reactions and 9 genes.
Reactions are grouped by the subsystem they have in other AGORA2 strains.

- D-Glutamate <-> L-glutamate in the cytoplasm. glutamate racemase (EC 5.1.1.3), encoded by 1256218.3.1854.peg. MetaNetX MNXR31606.
- ATP + L-glutamate + proton <-> ADP + L-Glutamyl 1-phosphate in the cytoplasm. ATP:L-glutamate 1-phosphotransferase, encoded by WP_003564267.1 or LPP122_RS04925.
- ATP + L-glutamate + Ammonium -> ADP + L-glutamine + proton + hydrogenphosphate in the cytoplasm. Glutamine Synthetase (EC 6.3.1.2), encoded by 1256218.3.1038_18.peg or 1256218.3.94_18.peg. Rhea 16172; KEGG R00253; MetaNetX MNXR100024.
- 2 L-glutamate + Nicotinamide adenine dinucleotide phosphate <-> 2-Oxoglutarate + L-glutamine + proton + Nicotinamide adenine dinucleotide phosphate - reduced in the cytoplasm. L-Glutamate:NADP+ oxidoreductase (transaminating) (EC 1.4.1.13), encoded by LPP122_RS10765 and LPP122_RS10770. MetaNetX MNXR31609.
- L-glutamate + Water + Nicotinamide adenine dinucleotide phosphate <-> 2-Oxoglutarate + proton + Nicotinamide adenine dinucleotide phosphate - reduced + Ammonium in the cytoplasm. glutamate dehydrogenase (NADP) (EC 1.4.1.4), encoded by 1256218.3.693_8.peg. MetaNetX MNXR82980.
- 2-Oxoglutarate + L-glutamine + proton + Nicotinamide adenine dinucleotide - reduced -> 2 L-glutamate + Nicotinamide adenine dinucleotide in the cytoplasm. glutamate synthase (NADH2) (EC 1.4.1.13), encoded by 1256218.3.482_1.peg. MetaNetX MNXR31608.
- L-glutamate + proton -> 4-Aminobutanoate + Carbon dioxide in the cytoplasm. Glutamate Decarboxylase (EC 4.1.1.15), no gene assigned. Rhea 17788; KEGG R00261; MetaNetX MNXR95942.

Genes: WP_003564267.1, LPP122_RS04925, 1256218.3.1038_18.peg, 1256218.3.94_18.peg, 1256218.3.693_8.peg, LPP122_RS10765, LPP122_RS10770, 1256218.3.1854.peg, 1256218.3.482_1.peg